AGORA2 Escherichia coli NE037: Taurine and hypotaurine metabolism
Organism: Escherichia coli NE037
3 reactions and 7 genes.

- L-cysteate(1-) + H+ -> CO2 + Taurine in the cytosol. 3-Sulfoalanine Carboxy-Lyase (EC 4.1.1.15, 4.1.1.29), encoded by WP_000978640.1 or WP_001295380.1.
- L-arginine + Taurine <-> Ornithine + Taurocyamine in the cytosol. L-arginine:taurine amidinotransferase, encoded by BE98_RS01460 or BE98_RS27780 or BE98_RS19580 or BE98_RS06510.
- H2O + Hypotaurine + NAD+ <-> H+ + NADH + Taurine in the cytosol. Hypotaurine:NAD+ Oxidoreductase, encoded by WP_000160811.1.